# De Novo Triacylglycerol Biosynthesis TG(14:0/18:1(9Z)/20:3(5Z,8Z,11Z)) (SMP0088105, PW089124)

Organism: Rattus norvegicus
Category: Metabolic
Propagated by homology from PW017351

## Description
A triglyceride (TG, triacylglycerol, TAG, or triacylglyceride) is an ester derived from glycerol and three fatty acids. Triglycerides are the main constituents of body fat in humans and other animals, as well as vegetable fat. They are also present in the blood to enable the bidirectional transference of adipose fat and blood glucose from the liver, and are a major component of human skin oils (Wikipedia). De novo biosynthesis of triglycerides is also known as the phosphatidic acid pathway, and it is mainly associated with the liver and adipose tissue. All membrane-localized enzymes are coloured dark green in the image. First, dihydroxyacetone phosphate (or glycerone phosphate) from glycolysis is used by the cytosolic enzyme glycerol-3-phosphate dehydrogenase [NAD(+)] to synthesize sn-glycerol 3-phosphate. Second, the mitochondrial outer membrane enzyme glycerol-3-phosphate acyltransferase esterifies an acyl-group to the sn-1 position of sn-glycerol 3-phosphate to form 1-acyl-sn-glycerol 3-phosphate (lysophosphatidic acid or LPA). The next three steps are localized to the endoplasmic reticulum membrane. The enzyme 1-acyl-sn-glycerol-3-phosphate acyltransferase converts LPA into phosphatidic acid (1,2-diacyl-sn-glycerol 3-phosphate) by esterifying an acyl-group to the sn-2 position of the glycerol backbone. Next, magnesium-dependent phosphatidate phosphatase catalyzes the conversion of phosphatidic acid into diacylglycerol. Last, the enzyme diacylglycerol O-acyltransferase synthesizes triacylglycerol from diacylglycerol and a fatty acyl-CoA.

## Steps
1. NADH + Dihydroxyacetone phosphate + Hydrogen Ion => NAD + Glycerol 3-phosphate; enzyme: Glycerol-3-phosphate dehydrogenase [NAD(+)], cytoplasmic (Gpd1l)
2. Tetradecanoyl-CoA + Glycerol 3-phosphate => Coenzyme A + LPA(14:0/0:0); enzyme: Glycerol-3-phosphate acyltransferase 2, mitochondrial (Gpat2)
3. Transport: LPA(14:0/0:0) [Mitochondrial Outer Membrane] => LPA(14:0/0:0) [Endoplasmic Reticulum Membrane]
4. Oleoyl-CoA + LPA(14:0/0:0) => Coenzyme A + PA(14:0/18:1(9Z)); enzyme: 1-acylglycerol-3-phosphate O-acyltransferase 1
5. Water + PA(14:0/18:1(9Z)) => DG(14:0/18:1(9Z)/0:0) + Phosphate; enzyme: Lipin 2
6. DG(14:0/18:1(9Z)/0:0) + Meadoyl-CoA => Coenzyme A + TG(14:0/18:1(9Z)/20:3(5Z,8Z,11Z)); enzyme: Diacylglycerol O-acyltransferase (Dgat1)

## Linked pathways
Glycolysis via Dihydroxyacetone phosphate

## Proteins
Glycerol-3-phosphate dehydrogenase [NAD(+)] (Gpd1l, D3ZAP9); Glycerol-3-phosphate acyltransferase 2, mitochondrial (Gpat2, D3ZI76); 1-acylglycerol-3-phosphate O-acyltransferase 1; Lipin 2; Diacylglycerol O-acyltransferase 1 (Dgat1, Q9ERM3)

## Metabolites
Coenzyme A; DG(14:0/18:1(9Z)/0:0); Dihydroxyacetone phosphate; Glycerol 3-phosphate; Hydrogen Ion; LPA(14:0/0:0); Meadoyl-CoA; NAD; NADH; Oleoyl-CoA; PA(14:0/18:1(9Z)); Phosphate; TG(14:0/18:1(9Z)/20:3(5Z,8Z,11Z)); Tetradecanoyl-CoA; Water